One subsystem of Sbicolor_v3.1.1_model (samseaver/Biochem_Informed_Mechanistic_Gradient_Opt), a genome-scale metabolic model of an organism or community that the file does not name: 42 reactions and 14 genes.
The model file names no subsystems; reactions are grouped by the subsystem or pathway that their identifiers have in BiGG, VMH, KEGG or MetaCyc, so a group may be only a fragment of its pathway.

1. Palmitate:CoA ligase (AMP-forming), EC 6.2.1.3
   ATP + CoA + Palmitate → PPi + AMP + H+ + Palmitoyl-CoA  (stroma)
   Genes: Sobic.008G051300 or Sobic.005G054900

2. Acetyl-CoA:carbon-dioxide ligase (ADP-forming), EC 6.4.1.2
   ATP + Acetyl-CoA + H2CO3 → ADP + Phosphate + H+ + Malonyl-CoA  (stroma)

3. malonyl-ACP:[acyl-carrier-protein] transferase, EC 2.3.1.39, 2.3.1.85, 2.3.1.86
   H+ + Malonyl-CoA + ACP → CoA + Malonyl-acyl-carrierprotein-  (stroma)
   Genes: Sobic.001G403400

4. Octanoyl-[acyl-carrier protein]:malonyl-[acyl-carrier-protein], EC 2.3.1.179, 2.3.1.180, 2.3.1.41
   Octanoyl-ACP + Malonyl-acyl-carrierprotein- → CO2 + 3-oxodecanoyl-acp + ACP  (stroma)
   Genes: Sobic.002G401301 or Sobic.010G073500

5. (3R)-3-Hydroxydecanoyl-[acyl-carrier-protein]:NADP+ oxidoreductase, EC 1.1.1.100, 2.3.1.85, 2.3.1.86
   NADPH + H+ + 3-oxodecanoyl-acp → NADP + (R)-3-Hydroxydecanoyl-[acyl-carrier protein]  (stroma)
   Genes: Sobic.006G043700 or Sobic.004G152800

6. (3R)-3-Hydroxydecanoyl-[acyl-carrier-protein]:NADP+ oxidoreductase, EC 1.1.1.100, 2.3.1.85, 2.3.1.86
   NADP + (R)-3-Hydroxydecanoyl-[acyl-carrier protein] → NADPH + H+ + 3-oxodecanoyl-acp  (stroma)
   Genes: Sobic.006G043700 or Sobic.004G152800

7. Octanoyl-[acyl-carrier protein]:malonyl-[acyl-carrier-protein], EC 2.3.1.179, 2.3.1.180, 2.3.1.41
   CO2 + 3-oxodecanoyl-acp + ACP → Octanoyl-ACP + Malonyl-acyl-carrierprotein-  (stroma)
   Genes: Sobic.002G401301 or Sobic.010G073500

8. Octanoyl-[acyl-carrier protein]:malonyl-CoA, EC 1.3.1.9, 2.3.1.86
   NAD + Octanoyl-ACP → NADH + H+ + (2E)-Octenoyl-[acp]  (stroma)
   Genes: Sobic.002G151000 or Sobic.007G112100

9. Octanoyl-[acyl-carrier protein]:malonyl-CoA, EC 1.3.1.9, 2.3.1.86
   NADH + H+ + (2E)-Octenoyl-[acp] → NAD + Octanoyl-ACP  (stroma)
   Genes: Sobic.002G151000 or Sobic.007G112100

10. dodecanoyl-[acyl-carrier-protein]:malonyl-[acyl-carrier-protein], EC 2.3.1.179, 2.3.1.180, 2.3.1.41
   Dodecanoyl-ACP + Malonyl-acyl-carrierprotein- → CO2 + 3-oxotetradecanoyl-acp + ACP  (stroma)
   Genes: Sobic.002G401301 or Sobic.010G073500

11. (3R)-3-Hydroxytetradecanoyl-[acyl-carrier-protein]:NADP+, EC 1.1.1.100, 2.3.1.85, 2.3.1.86
   NADPH + 3-oxotetradecanoyl-acp → NADP + HMA  (stroma)
   Genes: Sobic.006G043700 or Sobic.004G152800

12. (3R)-3-Hydroxypalmitoyl-[acyl-carrier-protein] hydro-lyase, EC 2.3.1.85, 2.3.1.86, 4.2.1.59
   HMA → H2O + (2E)-Tetradecenoyl-[acp]  (stroma)
   Genes: Sobic.009G150900

13. (3R)-3-Hydroxypalmitoyl-[acyl-carrier-protein] hydro-lyase, EC 2.3.1.85, 2.3.1.86, 4.2.1.59
   H2O + (2E)-Tetradecenoyl-[acp] → HMA  (stroma)
   Genes: Sobic.009G150900

14. (3R)-3-Hydroxytetradecanoyl-[acyl-carrier-protein]:NADP+, EC 1.1.1.100, 2.3.1.85, 2.3.1.86
   NADP + HMA → NADPH + 3-oxotetradecanoyl-acp  (stroma)
   Genes: Sobic.006G043700 or Sobic.004G152800

15. dodecanoyl-[acyl-carrier-protein]:malonyl-[acyl-carrier-protein], EC 2.3.1.179, 2.3.1.180, 2.3.1.41
   CO2 + 3-oxotetradecanoyl-acp + ACP → Dodecanoyl-ACP + Malonyl-acyl-carrierprotein-  (stroma)
   Genes: Sobic.002G401301 or Sobic.010G073500

16. Dodecanoyl-[acyl-carrier protein]:malonyl-CoA, EC 1.3.1.9, 2.3.1.86
   NAD + Dodecanoyl-ACP → NADH + 2 H+ + (2E)-Dodecenoyl-[acp]  (stroma)
   Genes: Sobic.002G151000 or Sobic.007G112100

17. Dodecanoyl-[acyl-carrier protein]:malonyl-CoA, EC 1.3.1.9, 2.3.1.86
   NADH + 2 H+ + (2E)-Dodecenoyl-[acp] → NAD + Dodecanoyl-ACP  (stroma)
   Genes: Sobic.002G151000 or Sobic.007G112100

18. Dodecanoyl-[acyl-carrier-protein] hydrolase, EC 3.1.2.14, 3.1.2.21
   H2O + Dodecanoyl-ACP → H+ + ddca + ACP  (stroma)

19. Dodecanoyl-[acyl-carrier-protein] hydrolase, EC 3.1.2.14, 3.1.2.21
   H+ + ddca + ACP → H2O + Dodecanoyl-ACP  (stroma)

20. butyryl-[acyl-carrier protein]:malonyl-[acyl-carrier-protein], EC 2.3.1.179, 2.3.1.180, 2.3.1.41
   CO2 + 3-Oxohexanoyl-[acp] + ACP → Butyryl-ACP + Malonyl-acyl-carrierprotein-  (stroma)
   Genes: Sobic.002G401301 or Sobic.010G073500

21. butyryl-[acyl-carrier protein]:malonyl-[acyl-carrier-protein], EC 2.3.1.179, 2.3.1.180, 2.3.1.41
   Butyryl-ACP + Malonyl-acyl-carrierprotein- → CO2 + 3-Oxohexanoyl-[acp] + ACP  (stroma)
   Genes: Sobic.002G401301 or Sobic.010G073500

22. (3R)-3-Hydroxyhexanoyl-[acyl-carrier-protein]:NADP+ oxidoreductase, EC 1.1.1.100, 2.3.1.85, 2.3.1.86
   NADPH + 3-Oxohexanoyl-[acp] → NADP + D-3-Hydroxyhexanoyl-[acp]  (stroma)
   Genes: Sobic.006G043700 or Sobic.004G152800

23. (3R)-3-Hydroxybutanoyl-[acyl-carrier-protein] hydro-lyase, EC 2.3.1.85, 2.3.1.86, 4.2.1.58
   D-3-Hydroxyhexanoyl-[acp] → H2O + (2E)-Hexenoyl-[acp]  (stroma)
   Genes: Sobic.009G150900

24. Hexanoyl-[acyl-carrier protein]:malonyl-CoA, EC 1.3.1.9, 2.3.1.86
   NADH + H+ + (2E)-Hexenoyl-[acp] → NAD + Hexanoyl-ACP  (stroma)
   Genes: Sobic.002G151000 or Sobic.007G112100

25. Hexanoyl-[acyl-carrier protein]:malonyl-CoA, EC 1.3.1.9, 2.3.1.86
   NAD + Hexanoyl-ACP → NADH + H+ + (2E)-Hexenoyl-[acp]  (stroma)
   Genes: Sobic.002G151000 or Sobic.007G112100

26. (3R)-3-Hydroxybutanoyl-[acyl-carrier-protein] hydro-lyase, EC 2.3.1.85, 2.3.1.86, 4.2.1.58
   H2O + (2E)-Hexenoyl-[acp] → D-3-Hydroxyhexanoyl-[acp]  (stroma)
   Genes: Sobic.009G150900

27. (3R)-3-Hydroxyhexanoyl-[acyl-carrier-protein]:NADP+ oxidoreductase, EC 1.1.1.100, 2.3.1.85, 2.3.1.86
   NADP + D-3-Hydroxyhexanoyl-[acp] → NADPH + 3-Oxohexanoyl-[acp]  (stroma)
   Genes: Sobic.006G043700 or Sobic.004G152800

28. hexanoyl-[acyl-carrier protein]:malonyl-[acyl-carrier-protein], EC 2.3.1.179, 2.3.1.180, 2.3.1.41
   H+ + Hexanoyl-ACP + Malonyl-acyl-carrierprotein- → CO2 + 3-oxooctanoyl-acp + ACP  (stroma)
   Genes: Sobic.002G401301 or Sobic.010G073500

29. hexanoyl-[acyl-carrier protein]:malonyl-[acyl-carrier-protein], EC 2.3.1.179, 2.3.1.180, 2.3.1.41
   CO2 + 3-oxooctanoyl-acp + ACP → H+ + Hexanoyl-ACP + Malonyl-acyl-carrierprotein-  (stroma)
   Genes: Sobic.002G401301 or Sobic.010G073500

30. Decanoyl-[acyl-carrier protein]:malonyl-[acyl-carrier-protein], EC 2.3.1.179, 2.3.1.180, 2.3.1.41
   Decanoyl-ACP + Malonyl-acyl-carrierprotein- → CO2 + 3-oxododecanoyl-acp + ACP  (stroma)
   Genes: Sobic.002G401301 or Sobic.010G073500

31. (3R)-3-Hydroxydodecanoyl-[acyl-carrier-protein]:NADP+ oxidoreductase, EC 1.1.1.100, 2.3.1.85, 2.3.1.86
   NADPH + 3-oxododecanoyl-acp → NADP + D-3-Hydroxydodecanoyl-[acp]  (stroma)
   Genes: Sobic.006G043700 or Sobic.004G152800

32. (3R)-3-Hydroxybutanoyl-[acyl-carrier-protein] hydro-lyase, EC 2.3.1.85, 2.3.1.86, 4.2.1.58
   D-3-Hydroxydodecanoyl-[acp] → H2O + (2E)-Dodecenoyl-[acp]  (stroma)
   Genes: Sobic.009G150900

33. (3R)-3-Hydroxybutanoyl-[acyl-carrier-protein] hydro-lyase, EC 2.3.1.85, 2.3.1.86, 4.2.1.58
   H2O + (2E)-Dodecenoyl-[acp] → D-3-Hydroxydodecanoyl-[acp]  (stroma)
   Genes: Sobic.009G150900

34. (3R)-3-Hydroxydodecanoyl-[acyl-carrier-protein]:NADP+ oxidoreductase, EC 1.1.1.100, 2.3.1.85, 2.3.1.86
   NADP + D-3-Hydroxydodecanoyl-[acp] → NADPH + 3-oxododecanoyl-acp  (stroma)
   Genes: Sobic.006G043700 or Sobic.004G152800

35. Decanoyl-[acyl-carrier protein]:malonyl-[acyl-carrier-protein], EC 2.3.1.179, 2.3.1.180, 2.3.1.41
   CO2 + 3-oxododecanoyl-acp + ACP → Decanoyl-ACP + Malonyl-acyl-carrierprotein-  (stroma)
   Genes: Sobic.002G401301 or Sobic.010G073500

36. beta-ketoacyl-ACP synthase (2), EC 2.3.1.180
   Acetyl-CoA + Malonyl-acyl-carrierprotein- → CoA + CO2 + Acetoacetyl-ACP  (stroma)
   Genes: Sobic.006G237000

37. beta-ketoacyl-ACP synthase (2), EC 2.3.1.180
   CoA + CO2 + Acetoacetyl-ACP → Acetyl-CoA + Malonyl-acyl-carrierprotein-  (stroma)
   Genes: Sobic.006G237000

38. malonyl-ACP:[acyl-carrier-protein] transferase, EC 2.3.1.39, 2.3.1.85, 2.3.1.86
   CoA + Malonyl-acyl-carrierprotein- → H+ + Malonyl-CoA + ACP  (stroma)
   Genes: Sobic.001G403400

39. rxn11700, EC 3.1.2.14
   H+ + ocdca + ACP → H2O + Stearoyl-[acyl-carrier protein]  (stroma)
   Genes: Sobic.010G180400 or Sobic.004G088100 or Sobic.010G033300

40. rxn11700, EC 3.1.2.14
   H2O + Stearoyl-[acyl-carrier protein] → H+ + ocdca + ACP  (stroma)
   Genes: Sobic.010G180400 or Sobic.004G088100 or Sobic.010G033300

41. rxn07579, EC 1.3.1.-, 1.3.1.9
   NAD + Stearoyl-[acyl-carrier protein] → NADH + H+ + (2E)-Octadecenoyl-[acp]  (stroma)
   Genes: Sobic.002G151000 or Sobic.007G112100

42. rxn07579, EC 1.3.1.-, 1.3.1.9
   NADH + H+ + (2E)-Octadecenoyl-[acp] → NAD + Stearoyl-[acyl-carrier protein]  (stroma)
   Genes: Sobic.002G151000 or Sobic.007G112100

Genes: Sobic.008G051300, Sobic.005G054900, Sobic.002G151000, Sobic.007G112100, Sobic.009G150900, Sobic.006G043700, Sobic.004G152800, Sobic.002G401301, Sobic.010G073500, Sobic.001G403400, Sobic.006G237000, Sobic.010G180400, Sobic.004G088100, Sobic.010G033300

Subsystem: Fatty acid biosynthesis